Sphingolipid metabolism - Microbacterium sp. RG1
KEGG pathway mice00600
Organism: Microbacterium sp. RG1 (Prokaryotes > Bacteria > Actinomycetota > Microbacterium)
Derived from the reference map by orthology, which does not show that the pathway is active here.
Only part of this genome's gene assignments is listed here.
Class: Metabolism > Lipid metabolism

## Reactions
  Digalactosylceramide => Galactosylceramide. Digalactosylceramide + H2O <=> Galactosylceramide + D-Galactose (R04019, EC 3.2.1.22). Catalysed by alpha-galactosidase: EHF32_14630.
  alpha-D-Galactosyl-(1->4)-beta-D-galactosyl-(1->4)-beta-D-glucosyl-(1<->1)-ceramide => Lactosylceramide. alpha-D-Galactosyl-(1->4)-beta-D-galactosyl-(1->4)-beta-D-glucosyl-(1<->1)-ceramide + H2O <=> D-Galactose + Lactosylceramide (R03618, EC 3.2.1.22). Catalysed by alpha-galactosidase: EHF32_14630.
